AGORA 1.03 Brevibacillus agri 5-2: Purine synthesis
Organism: Brevibacillus agri 5-2
11 reactions and 13 genes.

- N6-(1,2-Dicarboxyethyl)-AMP <=> AMP + Fumarate in the cytosol. adenylsuccinate lyase (EC 4.3.2.2), encoded by g.240096.CDS.5330 or g.240096.CDS.5330.
- (S)-2-[5-Amino-1-(5-phospho-D-ribosyl)imidazole-4-carboxamido]succinate <=> 5-Amino-1-(5-Phospho-D-ribosyl)imidazole-4-carboxamide + Fumarate in the cytosol. adenylosuccinate lyase (EC 4.3.2.2), encoded by g.240096.CDS.5330 or g.240096.CDS.5330.
- 10-Formyltetrahydrofolate + 5-Amino-1-(5-Phospho-D-ribosyl)imidazole-4-carboxamide <=> 5-Formamido-1-(5-phospho-D-ribosyl)imidazole-4-carboxamide + 5,6,7,8-Tetrahydrofolate in the cytosol. Phosphoribosylaminoimidazolecarboxamide Formyltransferase (EC 2.1.2.3), encoded by g.240096.CDS.1698 and g.240096.CDS.1698.
- H2O + IMP <=> 5-Formamido-1-(5-phospho-D-ribosyl)imidazole-4-carboxamide in the cytosol. IMP Cyclohydrolase (EC 2.1.2.3, 3.5.4.10), encoded by g.240096.CDS.1698 and g.240096.CDS.1698.
- L-glutamine + H2O + 5-Phospho-alpha-D-ribose 1-diphosphate => L-glutamate(1-) + Diphosphate + 5-Phospho-beta-D-ribosylamine in the cytosol. Glutamine Phosphoribosyldiphosphate Amidotransferase (EC 2.4.2.14), encoded by g.240096.CDS.1431 or g.240096.CDS.169.
- ATP + Glycine + 5-Phospho-beta-D-ribosylamine => ADP + N1-(5-Phospho-D-ribosyl)glycinamide + H+ + phosphate in the cytosol. phosphoribosylglycinamide synthetase, encoded by g.240096.CDS.1535.
- 10-Formyltetrahydrofolate + N1-(5-Phospho-D-ribosyl)glycinamide => N2-Formyl-N1-(5-phospho-D-ribosyl)glycinamide + H+ + 5,6,7,8-Tetrahydrofolate in the cytosol. phosphoribosylglycinamide formyltransferase, irreversible, encoded by g.240096.CDS.1190 or g.240096.CDS.1190.
- ATP + N2-Formyl-N1-(5-phospho-D-ribosyl)glycinamide + L-glutamine + H2O => ADP + 2-(Formamido)-N1-(5-phospho-D-ribosyl)acetamidine + L-glutamate(1-) + H+ + phosphate in the cytosol. Phosphoribosylformylglycinamidine Synthase (EC 6.3.5.3), encoded by g.240096.CDS.1836 and g.240096.CDS.1687 and g.240096.CDS.1479.
- ATP + 2-(Formamido)-N1-(5-phospho-D-ribosyl)acetamidine => ADP + 5-amino-1-(5-phospho-D-ribosyl)imidazole + 2 H+ + phosphate in the cytosol. phosphoribosylaminoimidazole synthase (EC 6.3.3.1), encoded by g.240096.CDS.1542 or g.240096.CDS.1542.
- 5-amino-1-(5-phospho-D-ribosyl)imidazole + ATP + Bicarbonate => 5-amino-1-(5-phospho-D-ribosyl)imidazole-4-carboxylate + ADP + H+ + phosphate in the cytosol. Phosphoribosylaminoimidazole carboxylase, encoded by g.240096.CDS.5083 and g.240096.CDS.4946.
- 5-amino-1-(5-phospho-D-ribosyl)imidazole-4-carboxylate + L-aspartate(1-) + ATP => (S)-2-[5-Amino-1-(5-phospho-D-ribosyl)imidazole-4-carboxamido]succinate + ADP + H+ + phosphate in the cytosol. phosphoribosylaminoimidazolesuccinocarboxamide synthase (EC 6.3.2.6), encoded by g.240096.CDS.1634 or g.240096.CDS.1542.

Genes: g.240096.CDS.5330, g.240096.CDS.1698, g.240096.CDS.5083, g.240096.CDS.4946, g.240096.CDS.1190, g.240096.CDS.1431, g.240096.CDS.169, g.240096.CDS.1535, g.240096.CDS.1542, g.240096.CDS.1634, g.240096.CDS.1836, g.240096.CDS.1687, g.240096.CDS.1479